A KEGG organism pathway
Organism: Escherichia coli APEC O78 (APEC) (Prokaryotes > Bacteria > Enterobacteria > Escherichia)
The steps and any description are KEGG's general ones. This genome's genes are matched to them by orthology.

[Genes]
- APECO78_17255: DNA mismatch repair protein MutS [K03555]
- APECO78_01780: MutL, subunit of MutHLS complex, methyl-directed mismatch repair [K03572]
- APECO78_17765: DNA mismatch repair protein [K03573]
- APECO78_22900: DNA-dependent helicase II [K03657; EC 5.6.2.4]
- sbcB (APECO78_13790): exonuclease I [K01141; EC 3.1.11.1]
- xseA (APECO78_16275): exodeoxyribonuclease VII large subunit [K03601; EC 3.1.11.6]
- APECO78_05620: exodeoxyribonuclease VII small subunit [K03602; EC 3.1.11.6]
- APECO78_13030: exodeoxyribonuclease X [K10857; EC 3.1.11.-]
- APECO78_18175: ssDNA exonuclease, 5' -> 3'-specific [K07462; EC 3.1.-.-]
- APECO78_01210: single-stranded DNA-binding protein [K03111]
- dnaE (APECO78_04350): DNA polymerase III subunit alpha [K02337; EC 2.7.7.7]
- APECO78_22370: DNA polymerase III subunit beta [K02338; EC 2.7.7.7]
- APECO78_05870: DNA polymerase III subunits gamma and tau [K02343; EC 2.7.7.7]
- holA (APECO78_06780): DNA polymerase III subunit delta [K02340; EC 2.7.7.7]
- APECO78_09455: DNA polymerase III subunit delta' [K02341; EC 2.7.7.7]
- APECO78_04490: DNA polymerase III, epsilon subunit-related 3-5 exonuclease [K02342; EC 2.7.7.7]
- APECO78_13020: DNA polymerase III subunit theta [K02345; EC 2.7.7.7]
- APECO78_02265: DNA polymerase III subunit chi [K02339; EC 2.7.7.7]
- APECO78_03005: DNA polymerase III subunit psi [K02344; EC 2.7.7.7]
- ligA (APECO78_15790): NAD-dependent DNA ligase LigA [K01972; EC 6.5.1.2]
- APECO78_22070: NAD-dependent DNA ligase LigB [K01972; EC 6.5.1.2]
- APECO78_07950: DNA adenine methylase [K06223; EC 2.1.1.72]
- APECO78_20725: DNA adenine methylase [K06223; EC 2.1.1.72]

The pathway described above: Mismatch repair - Escherichia coli APEC O78 (APEC)
KEGG pathway ecoa03430
Class: Genetic Information Processing > Replication and repair
